GCF_964246075.1 (pascalaldo/bigg_models_data): Cofactor and Prosthetic Group Biosynthesis
Organism: an organism or community that the file does not name
90 reactions and 78 genes.
The model file names no subsystems; reactions are grouped by the subsystem or pathway that their identifiers have in BiGG, VMH, KEGG or MetaCyc, so a group may be only a fragment of its pathway.

1. 4-amino-4-deoxychorismate synthase (ADCS), EC 2.6.1.85
   Chorismate + L-Glutamine -> 4-amino-4-deoxychorismate + L-Glutamate  (cytosol)
   Genes: CLOINNGCF_964246075_10245
   Rhea 11672, 11673; KEGG R01716; MetaNetX MNXR95440

2. 4-aminobenzoate synthase (ADCL), EC 4.1.3.38
   4-amino-4-deoxychorismate -> 4-Aminobenzoate + H+ + Pyruvate  (cytosol)
   Genes: CLOINNGCF_964246075_19535
   Rhea 16201, 16202; KEGG R05553; MetaNetX MNXR95436

3. 1-deoxy-D-xylulose 5-phosphate synthase (DXPS), EC 2.2.1.7
   Glyceraldehyde 3-phosphate + H+ + Pyruvate -> CO2 + 1-deoxy-D-xylulose 5-phosphate  (cytosol)
   Genes: CLOINNGCF_964246075_04540 or CLOINNGCF_964246075_15150
   Rhea 12605, 12606; KEGG R05636; MetaNetX MNXR97831

4. 1-deoxy-D-xylulose reductoisomerase (DXPRIi), EC 1.1.1.267
   1-deoxy-D-xylulose 5-phosphate + H+ + Nicotinamide adenine dinucleotide phosphate - reduced -> 2-C-methyl-D-erythritol 4-phosphate + Nicotinamide adenine dinucleotide phosphate  (cytosol)
   Genes: CLOINNGCF_964246075_05480
   Rhea 13717, 13718; KEGG R05688; MetaNetX MNXR97830

5. 2-C-methyl-D-erythritol 4-phosphate cytidylyltransferase (MEPCT), EC 2.7.7.60
   2-C-methyl-D-erythritol 4-phosphate + CTP + H+ -> 4-(cytidine 5'-diphospho)-2-C-methyl-D-erythritol + Diphosphate  (cytosol)
   Genes: CLOINNGCF_964246075_12365
   Rhea 13429, 13430; KEGG R05633; MetaNetX MNXR96807

6. 4-(cytidine 5'-diphospho)-2-C-methyl-D-erythritol kinase (CDPMEK), EC 2.7.1.148
   4-(cytidine 5'-diphospho)-2-C-methyl-D-erythritol + ATP -> 2-phospho-4-(cytidine 5'-diphospho)-2-C-methyl-D-erythritol + ADP + H+  (cytosol)
   Genes: CLOINNGCF_964246075_08740
   Rhea 18437, 18438; KEGG R05634; MetaNetX MNXR96558

7. 2-C-methyl-D-erythritol 2,4-cyclodiphosphate synthase (MECDPS), EC 4.6.1.12
   2-phospho-4-(cytidine 5'-diphospho)-2-C-methyl-D-erythritol -> 2-C-methyl-D-erythritol 2,4-cyclodiphosphate + CMP  (cytosol)
   Genes: CLOINNGCF_964246075_03140
   Rhea 23864, 23865; KEGG R05637; MetaNetX MNXR101424

8. 2C-methyl-D-erythritol 2,4 cyclodiphosphate dehydratase (MECDPDH2)
   2-C-methyl-D-erythritol 2,4-cyclodiphosphate + Nicotinamide adenine dinucleotide - reduced -> 1-hydroxy-2-methyl-2-(E)-butenyl 4-diphosphate + H2O + Nicotinamide adenine dinucleotide  (cytosol)
   Genes: CLOINNGCF_964246075_14915
   MetaNetX MNXR101448

9. 1-hydroxy-2-methyl-2-(E)-butenyl 4-diphosphate reductase (dmpp) (DMPPS), EC 1.17.1.2
   1-hydroxy-2-methyl-2-(E)-butenyl 4-diphosphate + H+ + Nicotinamide adenine dinucleotide - reduced -> Dimethylallyl diphosphate + H2O + Nicotinamide adenine dinucleotide  (cytosol)
   Genes: CLOINNGCF_964246075_05405 or CLOINNGCF_964246075_14895
   MetaNetX MNXR97524

10. Dimethylallyltranstransferase (DMATT), EC 2.5.1.1
   Dimethylallyl diphosphate + Isopentenyl diphosphate -> Geranyl diphosphate + Diphosphate  (cytosol)
   Genes: CLOINNGCF_964246075_15155
   Rhea 22408, 22409; KEGG R01658; MetaNetX MNXR97512

11. Geranyltranstransferase (GRTT), EC 2.5.1.10
   Geranyl diphosphate + Isopentenyl diphosphate -> Farnesyl diphosphate + Diphosphate  (cytosol)
   Genes: CLOINNGCF_964246075_15155
   Rhea 19361, 19362; KEGG R02003; MetaNetX MNXR99634

12. Octaprenyl pyrophosphate synthase (OCTDPS), EC 2.5.1.90
   Farnesyl diphosphate + 5 Isopentenyl diphosphate -> All-trans-Octaprenyl diphosphate + 5 Diphosphate  (cytosol)
   Rhea 27798, 27799; KEGG R09248; MetaNetX MNXR102153

13. 1,4-dihydroxy-2-naphthoate octaprenyltransferase (DHNAOT4), EC 2.5.1.74
   1,4-Dihydroxy-2-naphthoate + H+ + All-trans-Octaprenyl diphosphate -> 2-Demethylmenaquinol 8 + CO2 + Diphosphate  (cytosol)
   Rhea 30099, 30100; MetaNetX MNXR97408

14. S-adenosylmethione:2-demthylmenaquinole methyltransferase (menaquinone 8) (AMMQLT8), EC 2.1.1.163
   2-Demethylmenaquinol 8 + S-Adenosyl-L-methionine -> S-Adenosyl-L-homocysteine + H+ + Menaquinol 8  (cytosol)
   Genes: CLOINNGCF_964246075_07780
   Rhea 30063, 30064; MetaNetX MNXR95819

15. Hydroxybenzoate octaprenyltransferase (HBZOPT), EC 2.5.1.39
   4-Hydroxybenzoate + All-trans-Octaprenyl diphosphate -> 3-Octaprenyl-4-hydroxybenzoate + Diphosphate  (cytosol)
   Rhea 27782, 27783; KEGG R05615; MetaNetX MNXR100566

16. Octaprenyl-hydroxybenzoate decarboxylase (OPHBDC), EC 4.1.1.98
   3-Octaprenyl-4-hydroxybenzoate + H+ -> 2-Octaprenylphenol + CO2  (cytosol)
   Rhea 27778, 27779; KEGG R04986; MetaNetX MNXR102201

17. 2-Octaprenylphenol hydroxylase (OPHHX)
   2-Octaprenylphenol + 0.5 O2 -> 2-Octaprenyl-6-hydroxyphenol  (cytosol)
   Genes: CLOINNGCF_964246075_06975
   MetaNetX MNXR102203

18. Undecaprenyl diphosphate synthase (UDCPDPS), EC 2.5.1.31
   Farnesyl diphosphate + 8 Isopentenyl diphosphate + H+ -> 8 Diphosphate + Undecaprenyl diphosphate  (cytosol)
   Genes: CLOINNGCF_964246075_05490
   MetaNetX MNXR105043

19. Isopentenyl-diphosphate D-isomerase (IPDDI), EC 5.3.3.2
   Isopentenyl diphosphate <-> Dimethylallyl diphosphate  (cytosol)
   Genes: CLOINNGCF_964246075_14890
   Rhea 23284, 23285; KEGG R01123; MetaNetX MNXR100796

20. 1-hydroxy-2-methyl-2-(E)-butenyl 4-diphosphate reductase (ipdp) (IPDPS), EC 1.17.1.2
   1-hydroxy-2-methyl-2-(E)-butenyl 4-diphosphate + H+ + Nicotinamide adenine dinucleotide - reduced -> H2O + Isopentenyl diphosphate + Nicotinamide adenine dinucleotide  (cytosol)
   Genes: CLOINNGCF_964246075_05405 or CLOINNGCF_964246075_14895
   MetaNetX MNXR100874

21. Thiazole phosphate synthesis (THZPSN)
   ATP + L-Cysteine + 1-deoxy-D-xylulose 5-phosphate + L-Tyrosine -> 4-Hydroxy-benzyl alcohol + 4-Methyl-5-(2-phosphoethyl)-thiazole + L-Alanine + AMP + CO2 + H2O + H+ + Diphosphate  (cytosol)
   Genes: CLOINNGCF_964246075_05655 or CLOINNGCF_964246075_07760 or CLOINNGCF_964246075_09260 or CLOINNGCF_964246075_09405
   MetaNetX MNXR104858

22. Thiamine-phosphate diphosphorylase (TMPPP), EC 2.5.1.3
   2-Methyl-4-amino-5-hydroxymethylpyrimidine diphosphate + 4-Methyl-5-(2-phosphoethyl)-thiazole + H+ -> Diphosphate + Thiamin monophosphate  (cytosol)
   Genes: CLOINNGCF_964246075_08970
   Rhea 22328, 22329; KEGG R03223; MetaNetX MNXR104908

23. Thiamine-phosphate kinase (TMPK), EC 2.7.4.16
   ATP + Thiamin monophosphate -> ADP + Thiamine diphosphate  (cytosol)
   Rhea 15913, 15914; KEGG R00617; MetaNetX MNXR104907

24. Acidphosphatase (THMDP), EC 3.1.3.2
   2 H2O + Thiamine diphosphate -> H+ + 2 Phosphate + Thiamin  (cytosol)
   Genes: CLOINNGCF_964246075_18635
   MetaNetX MNXR138860

25. Biotin synthase (ala-L producing) (BTS2)
   L-Cysteine + Dethiobiotin <-> L-Alanine + Biotin + 2 H+  (cytosol)
   MetaNetX MNXR96341

26. Biotin synthase (BTS3r), EC 2.8.1.6
   Dethiobiotin + 2 Sulfur <-> Biotin + Hydrogen sulfide  (cytosol)
   MetaNetX MNXR138148

27. Dihydrofolate synthase (DHFS), EC 6.3.2.12, 6.3.2.17
   ATP + Dihydropteroate + L-Glutamate -> ADP + 7,8-Dihydrofolate + H+ + Phosphate  (cytosol)
   Genes: CLOINNGCF_964246075_14160
   Rhea 23584, 23585; KEGG R02237; MetaNetX MNXR140043

28. Dihydrofolate reductase (DHFR), EC 1.5.1.3
   7,8-Dihydrofolate + H+ + Nicotinamide adenine dinucleotide phosphate - reduced <-> Nicotinamide adenine dinucleotide phosphate + 5,6,7,8-Tetrahydrofolate  (cytosol)
   Genes: CLOINNGCF_964246075_05300 or CLOINNGCF_964246075_09780 or CLOINNGCF_964246075_10625
   Rhea 15009, 15010; KEGG R00939; MetaNetX MNXR97401

29. Glutamyl-tRNA synthetase (GLUTRS), EC 6.1.1.17, 6.1.1.24
   ATP + L-Glutamate + TRNA (Glu) -> AMP + L-Glutamyl-tRNA(Glu) + Diphosphate  (cytosol)
   Genes: CLOINNGCF_964246075_04480
   KEGG R05578; MetaNetX MNXR100295

30. Glutamyl-tRNA reductase (GLUTRR), EC 1.2.1.70
   L-Glutamyl-tRNA(Glu) + H+ + Nicotinamide adenine dinucleotide phosphate - reduced -> L-Glutamate 1-semialdehyde + Nicotinamide adenine dinucleotide phosphate + TRNA (Glu)  (cytosol)
   Genes: CLOINNGCF_964246075_05965
   KEGG R04109; MetaNetX MNXR100294

31. Glutamate-1-semialdehyde aminotransferase (G1SAT), EC 5.4.3.8
   L-Glutamate 1-semialdehyde <-> 5-Amino-4-oxopentanoate  (cytosol)
   Genes: CLOINNGCF_964246075_05945
   Rhea 14265, 14266; KEGG R02272; MetaNetX MNXR99850

32. Porphobilinogen synthase (PPBNGS), EC 4.2.1.24
   2 5-Amino-4-oxopentanoate -> 2 H2O + H+ + Porphobilinogen  (cytosol)
   Genes: CLOINNGCF_964246075_05950
   Rhea 24064, 24065; KEGG R00036; MetaNetX MNXR103095

33. O-Phospho-4-hydroxy-L-threonine:2-oxoglutarate aminotransferase (OHPBAT), EC 2.6.1.52
   L-Glutamate + 2-Oxo-3-hydroxy-4-phosphobutanoate <-> 2-Oxoglutarate + O-Phospho-4-hydroxy-L-threonine  (cytosol)
   Genes: CLOINNGCF_964246075_04335
   Rhea 16573, 16574; KEGG R05085; MetaNetX MNXR102169

34. 4-Hydroxy-L-threonine synthase (4HTHRS), EC 4.2.3.1
   H2O + O-Phospho-4-hydroxy-L-threonine -> 4-Hydroxy-L-threonine + Phosphate  (cytosol)
   Genes: CLOINNGCF_964246075_11220
   Rhea 30659, 30660; KEGG R05086; MetaNetX MNXR95024

35. Pyridoxal 5-phosphate synthase (PYDXS), EC 4.3.3.6
   Glyceraldehyde 3-phosphate + L-Glutamine + D-Ribulose 5-phosphate <-> L-Glutamate + 3 H2O + H+ + Phosphate + Pyridoxal 5'-phosphate  (cytosol)
   KEGG R07456; MetaNetX MNXR103369

36. Pyridoxal 5-phosphate phosphatase (PYDXPP), EC 3.1.3.74
   H2O + Pyridoxal 5'-phosphate -> Phosphate + Pyridoxal  (cytosol)
   Genes: CLOINNGCF_964246075_06730 or CLOINNGCF_964246075_11035 or CLOINNGCF_964246075_12080
   Rhea 20533, 20534; KEGG R00173; MetaNetX MNXR103368

37. Pyridoxal kinase (PYDXK), EC 2.7.1.35
   ATP + Pyridoxal -> ADP + H+ + Pyridoxal 5'-phosphate  (cytosol)
   Rhea 10224, 10225; KEGG R00174; MetaNetX MNXR103361

38. S-adenosylmethione:2-demethylmenaquinone methyltransferase (AMMQT8_2)
   2-Demethylmenaquinone 8 + S-Adenosyl-L-methionine -> S-Adenosyl-L-homocysteine + H+ + Menaquinone 8  (cytosol)
   Genes: CLOINNGCF_964246075_08150
   MetaNetX MNXR95823

39. L-aspartate oxidase (ASPO5), EC 1.5.99
   L-Aspartate + Fumarate -> H+ + Iminoaspartate + Succinate  (cytosol)
   Genes: CLOINNGCF_964246075_19305
   Rhea 30043, 30044; MetaNetX MNXR96093

40. Quinolinate synthase (QULNS), EC 2.5.1.72
   Dihydroxyacetone phosphate + Iminoaspartate -> 2 H2O + Phosphate + Quinolinate  (cytosol)
   Genes: CLOINNGCF_964246075_19310
   Rhea 25888, 25889; KEGG R04292; MetaNetX MNXR103400

41. Nicotinate-nucleotide diphosphorylase (carboxylating) (NNDPR), EC 2.4.2.19
   2 H+ + 5-Phospho-alpha-D-ribose 1-diphosphate + Quinolinate -> CO2 + Nicotinate D-ribonucleotide + Diphosphate  (cytosol)
   Genes: CLOINNGCF_964246075_19300
   Rhea 12733, 12734; KEGG R03348; MetaNetX MNXR101980

42. 2-dehydropantoate 2-reductase (DPR), EC 1.1.1.169
   2-Dehydropantoate + H+ + Nicotinamide adenine dinucleotide phosphate - reduced -> Nicotinamide adenine dinucleotide phosphate + (R)-Pantoate  (cytosol)
   Genes: CLOINNGCF_964246075_02320 or CLOINNGCF_964246075_06565
   Rhea 16233, 16234; KEGG R02472; MetaNetX MNXR97779

43. Pantothenate synthase (PANTS), EC 6.3.2.1
   Beta-Alanine + ATP + (R)-Pantoate -> AMP + H+ + (R)-Pantothenate + Diphosphate  (cytosol)
   Rhea 10912, 10913; KEGG R02473; MetaNetX MNXR102345

44. Pantothenate kinase (PNTK), EC 2.7.1.33
   ATP + (R)-Pantothenate -> D-4'-Phosphopantothenate + ADP + H+  (cytosol)
   Genes: CLOINNGCF_964246075_03070 or CLOINNGCF_964246075_03700
   Rhea 16373, 16374; KEGG R03018; MetaNetX MNXR103050

45. Phosphopantothenate-cysteine ligase (PPNCL2), EC 6.3.2.5
   D-4'-Phosphopantothenate + CTP + L-Cysteine -> N-((R)-4-Phosphopantothenoyl)-L-cysteine + CMP + H+ + Diphosphate  (cytosol)
   Genes: CLOINNGCF_964246075_03695
   Rhea 19397, 19398; KEGG R04231; MetaNetX MNXR103119

46. Phosphopantothenoylcysteine decarboxylase (PPCDC), EC 4.1.1.36
   N-((R)-4-Phosphopantothenoyl)-L-cysteine + H+ -> CO2 + Pantetheine 4'-phosphate  (cytosol)
   Genes: CLOINNGCF_964246075_03695
   Rhea 16793, 16794; KEGG R03269; MetaNetX MNXR103098

47. Pantetheine-phosphate adenylyltransferase (PTPATi), EC 2.7.7.3
   ATP + H+ + Pantetheine 4'-phosphate -> Dephospho-CoA + Diphosphate  (cytosol)
   Genes: CLOINNGCF_964246075_06065
   Rhea 19801, 19802; KEGG R03035; MetaNetX MNXR95892

48. Dephospho-CoA kinase (DPCOAK), EC 2.7.1.24
   ATP + Dephospho-CoA -> ADP + Coenzyme A + H+  (cytosol)
   Genes: CLOINNGCF_964246075_06875
   Rhea 18245, 18246; KEGG R00130; MetaNetX MNXR97762

49. Erythrose 4-phosphate dehydrogenase (E4PD), EC 1.2.1.72
   D-Erythrose 4-phosphate + H2O + Nicotinamide adenine dinucleotide <-> 4-Phospho-D-erythronate + 2 H+ + Nicotinamide adenine dinucleotide - reduced  (cytosol)
   Rhea 12056, 12057; KEGG R01825; MetaNetX MNXR97842

50. Erythronate 4-phosphate (4per) dehydrogenase (PERD), EC 1.1.1.290
   4-Phospho-D-erythronate + Nicotinamide adenine dinucleotide <-> H+ + Nicotinamide adenine dinucleotide - reduced + 2-Oxo-3-hydroxy-4-phosphobutanoate  (cytosol)
   Genes: CLOINNGCF_964246075_12785
   Rhea 18829, 18830; KEGG R04210; MetaNetX MNXR102495

51. GDP diphosphokinase (GDPDPK), EC 2.7.6.5
   ATP + GDP -> AMP + H+ + Guanosine 3',5'-bis(diphosphate)  (cytosol)
   Genes: CLOINNGCF_964246075_14460
   Rhea 28098, 28099; MetaNetX MNXR100088

52. Guanosine-3',5'-bis(diphosphate) 3'-diphosphatase (PPGPPDP), EC 3.1.7.2
   H2O + Guanosine 3',5'-bis(diphosphate) -> GDP + Diphosphate  (cytosol)
   Genes: CLOINNGCF_964246075_14460
   Rhea 14253, 14254; KEGG R00336; MetaNetX MNXR103109

53. Glutathione hydralase (periplasmic) (GTHRDHpp), EC 3.4.19.13
   Reduced glutathione + H2O -> Cys Gly + L-Glutamate  (periplasm)
   Rhea 28807, 28808; KEGG R00494; MetaNetX MNXR100136

54. GTP cyclohydrolase I (GTPCI), EC 3.5.4.16
   GTP + H2O -> 2-Amino-4-hydroxy-6-(erythro-1,2,3-trihydroxypropyl)dihydropteridine triphosphate + Formate + H+  (cytosol)
   Rhea 17473, 17474; KEGG R00424; MetaNetX MNXR100453

55. Dihydroneopterin triphosphate pyrophosphatase (DNTPPA), EC 3.6.1.67
   2-Amino-4-hydroxy-6-(erythro-1,2,3-trihydroxypropyl)dihydropteridine triphosphate + H2O -> Dihydroneopterin monophosphate + H+ + Diphosphate  (cytosol)
   Genes: CLOINNGCF_964246075_14215 or CLOINNGCF_964246075_14280 or CLOINNGCF_964246075_18215
   Rhea 25302, 25303; KEGG R04638; MetaNetX MNXR97680

56. Dihydroneopterin monophosphate dephosphorylase (DNMPPA), EC 3.6.1.-
   Dihydroneopterin monophosphate + H2O -> Dihydroneopterin + Phosphate  (cytosol)
   Genes: CLOINNGCF_964246075_14215 or CLOINNGCF_964246075_18215
   Rhea 25306, 25307; KEGG R04621; MetaNetX MNXR126238

57. GTP diphosphokinase (GTPDPK), EC 2.7.6.5
   ATP + GTP -> AMP + Guanosine 3'-diphosphate 5'-triphosphate + H+  (cytosol)
   Genes: CLOINNGCF_964246075_14460 or CLOINNGCF_964246075_15190
   Rhea 22088, 22089; KEGG R00429; MetaNetX MNXR100457

58. Guanosine 3'-diphosphate 5'-triphosphate 3'-diphosphatase (GDPTPDP), EC 3.1.7.2
   Guanosine 3'-diphosphate 5'-triphosphate + H2O -> GTP + Diphosphate  (cytosol)
   Rhea 33055, 33056; MetaNetX MNXR100094

59. Hydroxyethylthiazole kinase (HETZK), EC 2.7.1.50
   4-Methyl-5-(2-hydroxyethyl)-thiazole + ATP -> 4-Methyl-5-(2-phosphoethyl)-thiazole + ADP + H+  (cytosol)
   Genes: CLOINNGCF_964246075_08975 or CLOINNGCF_964246075_09405
   Rhea 24212, 24213; KEGG R04448; MetaNetX MNXR100611

60. Hydroxymethylpyrimidine kinase (ATP) (HMPK1), EC 2.7.1.49
   4-Amino-5-hydroxymethyl-2-methylpyrimidine + ATP -> 4-Amino-2-methyl-5-phosphomethylpyrimidine + ADP + H+  (cytosol)
   Genes: CLOINNGCF_964246075_18475
   MetaNetX MNXR143164

61. Phosphomethylpyrimidine kinase (PMPK), EC 2.7.4.7
   4-Amino-2-methyl-5-phosphomethylpyrimidine + ATP -> 2-Methyl-4-amino-5-hydroxymethylpyrimidine diphosphate + ADP  (cytosol)
   Genes: CLOINNGCF_964246075_04005 or CLOINNGCF_964246075_18475
   MetaNetX MNXR143305

62. 2-Methyl-4-amino-5-hydroxymethylpyrimidine diphosphatase (2MAHMP)
   2-Methyl-4-amino-5-hydroxymethylpyrimidine diphosphate + H2O -> 4-Amino-2-methyl-5-phosphomethylpyrimidine + H+ + Phosphate  (cytosol)
   Genes: CLOINNGCF_964246075_11035
   MetaNetX MNXR142616

63. Isochorismate synthase (ICHORS), EC 5.4.4.2
   Chorismate <-> Isochorismate  (cytosol)
   Rhea 18985, 18986; KEGG R01717; MetaNetX MNXR100784

64. Isochorismatase (ICHORT), EC 3.3.2.1
   H2O + Isochorismate -> 2,3-Dihydro-2,3-dihydroxybenzoate + Pyruvate  (cytosol)
   Genes: CLOINNGCF_964246075_11120 or CLOINNGCF_964246075_12050 or CLOINNGCF_964246075_19210
   Rhea 11112, 11113; KEGG R03037; MetaNetX MNXR100785

65. 2,3-dihydro-2,3-dihydroxybenzoate dehydrogenase (DHBD), EC 1.3.1.28
   2,3-Dihydro-2,3-dihydroxybenzoate + Nicotinamide adenine dinucleotide <-> 2,3-Dihydroxybenzoate + H+ + Nicotinamide adenine dinucleotide - reduced  (cytosol)
   Genes: CLOINNGCF_964246075_03610 or CLOINNGCF_964246075_18600
   Rhea 23824, 23825; KEGG R01505; MetaNetX MNXR97368

66. 2,3-dihydroxybenzoate adenylate synthase (DHBS), EC 2.7.7.58
   2,3-Dihydroxybenzoate + ATP + H+ -> (2,3-Dihydroxybenzoyl)adenylate + Diphosphate  (cytosol)
   Rhea 20229, 20230; KEGG R01504; MetaNetX MNXR97369

67. Enterochelin synthase (ENTCS)
   3 (2,3-Dihydroxybenzoyl)adenylate + 3 L-seryl-AMP -> 6 AMP + Enterochelin + 10 H+  (cytosol)
   Rhea 28566, 28567; MetaNetX MNXR97933

68. L threonine kinase (LTHRK), EC 2.7.1.177
   ATP + L-Threonine -> ADP + H+ + L-Threonine O-3-phosphate  (cytosol)
   Genes: CLOINNGCF_964246075_11760 or CLOINNGCF_964246075_11885
   Rhea 33707, 33708; KEGG R06531; MetaNetX MNXR101251

69. NAD diphosphatase (NADDP), EC 3.6.1.22, 3.6.1.9
   H2O + Nicotinamide adenine dinucleotide -> AMP + 2 H+ + NMN  (cytosol)
   Genes: CLOINNGCF_964246075_13760
   Rhea 11800, 11801; KEGG R00103; MetaNetX MNXR101861

70. Nicotinamide-nucleotide adenylyltransferase (NMNAT), EC 2.7.7.1, 2.7.7.18
   ATP + H+ + NMN -> Nicotinamide adenine dinucleotide + Diphosphate  (cytosol)
   Genes: CLOINNGCF_964246075_05810
   Rhea 21360, 21361; KEGG R00137; MetaNetX MNXR95841

71. NAD kinase (NADK), EC 2.7.1.23
   ATP + Nicotinamide adenine dinucleotide -> ADP + H+ + Nicotinamide adenine dinucleotide phosphate  (cytosol)
   Genes: CLOINNGCF_964246075_09285
   Rhea 18629, 18630; KEGG R00104; MetaNetX MNXR101882

72. NAD synthase (nh3) (NADS1), EC 6.3.1.5, 6.3.5.1
   ATP + Deamino-NAD+ + Ammonium -> AMP + H+ + Nicotinamide adenine dinucleotide + Diphosphate  (cytosol)
   Genes: CLOINNGCF_964246075_11490
   Rhea 21188, 21189; KEGG R00189; MetaNetX MNXR101897

73. Naphthoate synthase (NPHS), EC 4.1.3.36
   O-Succinylbenzoyl-CoA -> Coenzyme A + 1,4-Dihydroxy-2-naphthoate  (cytosol)
   Genes: CLOINNGCF_964246075_16905
   Rhea 15525, 15526; KEGG R04150; MetaNetX MNXR102012

74. Riboflavin kinase (RBFK), EC 2.7.1.26
   ATP + Riboflavin C17H20N4O6 -> ADP + FMN C17H19N4O9P + H+  (cytosol)
   Genes: CLOINNGCF_964246075_15195
   Rhea 14357, 14358; KEGG R00549; MetaNetX MNXR103429

75. FMN adenylyltransferase (FMNAT), EC 2.7.7.2
   ATP + FMN C17H19N4O9P + H+ -> Flavin adenine dinucleotide oxidized + Diphosphate  (cytosol)
   Genes: CLOINNGCF_964246075_15195
   Rhea 17237, 17238; KEGG R00161; MetaNetX MNXR95501

76. FMN reductase (FMNRx2), EC 1.5.1.-, 1.5.1.38, 1.5.1.39
   FMN C17H19N4O9P + H+ + Nicotinamide adenine dinucleotide phosphate - reduced -> Reduced FMN + Nicotinamide adenine dinucleotide phosphate  (cytosol)
   Genes: CLOINNGCF_964246075_15730 or CLOINNGCF_964246075_18815 or CLOINNGCF_964246075_19970
   Rhea 21624, 21625; KEGG R05706; MetaNetX MNXR99597

77. (L-seryl)adenylate synthase (SERASr)
   ATP + H+ + L-Serine <-> Diphosphate + L-seryl-AMP  (cytosol)
   Rhea 28570, 28571; MetaNetX MNXR104332

78. Uroporphyrinogen-III synthase (UPP3S), EC 4.2.1.75
   Hydroxymethylbilane -> H2O + Uroporphyrinogen III  (cytosol)
   Genes: CLOINNGCF_964246075_05955
   Rhea 18965, 18966; KEGG R03165; MetaNetX MNXR105139

79. Uroporphyrinogen methyltransferase (UPP3MT), EC 2.1.1.107
   2 S-Adenosyl-L-methionine + Uroporphyrinogen III -> 2 S-Adenosyl-L-homocysteine + Dihydrosirohydrochlorin + H+  (cytosol)
   Genes: CLOINNGCF_964246075_05940 or CLOINNGCF_964246075_05955
   Rhea 32459, 32460; KEGG R03194; MetaNetX MNXR105137

80. Sirohydrochlorin dehydrogenase (NAD) (SHCHD2), EC 1.3.1.76
   Dihydrosirohydrochlorin + Nicotinamide adenine dinucleotide -> H+ + Nicotinamide adenine dinucleotide - reduced + Sirohydrochlorin  (cytosol)
   Genes: CLOINNGCF_964246075_05940
   Rhea 15613, 15614; KEGG R03947; MetaNetX MNXR104373

81. Sirohydrochlorin ferrochelatase (SHCHF), EC 4.99.1.4
   Fe2+ + Sirohydrochlorin -> 3 H+ + Siroheme  (cytosol)
   Genes: CLOINNGCF_964246075_05940
   Rhea 24360, 24361; KEGG R02864; MetaNetX MNXR104375

82. Uroporphyrinogen decarboxylase (uroporphyrinogen III) (UPPDC1), EC 4.1.1.37
   4 H+ + Uroporphyrinogen III -> 4 CO2 + Coproporphyrinogen III  (cytosol)
   Genes: CLOINNGCF_964246075_13965
   Rhea 19865, 19866; KEGG R03197; MetaNetX MNXR105140

83. Coproporphyrinogen oxidase (O2 required) (CPPPGO), EC 1.3.3.3
   Coproporphyrinogen III + 2 H+ + O2 -> 2 CO2 + 2 H2O + Protoporphyrinogen IX  (cytosol)
   Genes: CLOINNGCF_964246075_05420
   Rhea 18257, 18258; KEGG R03220; MetaNetX MNXR96880

84. Protoporphyrinogen oxidase (aerobic) (PPPGO), EC 1.3.3.4
   1.5 O2 + Protoporphyrinogen IX -> 3 H2O + Protoporphyrin  (cytosol)
   Genes: CLOINNGCF_964246075_01455 or CLOINNGCF_964246075_18830
   MetaNetX MNXR103128

85. Ferrochelatase (FCLT), EC 4.99.1.1
   Fe2+ + Protoporphyrin -> 2 H+ + Protoheme  (cytosol)
   Rhea 22584, 22585; KEGG R00310; MetaNetX MNXR99471

86. Protoporphyrinogen oxidase (anaerobic) (PPPGO3), EC 1.3.3.4
   3 Fumarate + Protoporphyrinogen IX -> Protoporphyrin + 3 Succinate  (cytosol)
   Genes: CLOINNGCF_964246075_18830
   MetaNetX MNXR103130

87. Oxygen Independent coproporphyrinogen-III oxidase (CPPPGO2), EC 1.3.98.3, 1.3.99.22
   2 S-Adenosyl-L-methionine + Coproporphyrinogen III -> 2 CO2 + 2 5'-Deoxyadenosine + 2 L-Methionine + Protoporphyrinogen IX  (cytosol)
   Rhea 15425, 15426; KEGG R06895; MetaNetX MNXR96881

88. 5'-deoxyadenosine nuclosidase (5DOAN)
   5'-Deoxyadenosine + H2O -> 5'-deoxyribose + Adenine  (cytosol)
   Genes: CLOINNGCF_964246075_05795
   Rhea 29859, 29860; MetaNetX MNXR95069

89. Pyridoxine 5-phosphate phosphatase (PDXPP), EC 3.1.3.74
   H2O + Pyridoxine 5'-phosphate -> Phosphate + Pyridoxine  (cytosol)
   Genes: CLOINNGCF_964246075_06730
   Rhea 25112, 25113; KEGG R01911; MetaNetX MNXR102440

90. Pyridoxine kinase (PYDXNK), EC 2.7.1.35
   ATP + Pyridoxine -> ADP + H+ + Pyridoxine 5'-phosphate  (cytosol)
   Rhea 25108, 25109; KEGG R01909; MetaNetX MNXR103362

Genes: CLOINNGCF_964246075_11035, CLOINNGCF_964246075_11220, CLOINNGCF_964246075_05795, CLOINNGCF_964246075_19535, CLOINNGCF_964246075_10245, CLOINNGCF_964246075_07780, CLOINNGCF_964246075_08150, CLOINNGCF_964246075_19305, CLOINNGCF_964246075_08740, CLOINNGCF_964246075_05420, CLOINNGCF_964246075_03610, CLOINNGCF_964246075_18600, CLOINNGCF_964246075_05300, CLOINNGCF_964246075_09780, CLOINNGCF_964246075_10625, CLOINNGCF_964246075_14160, CLOINNGCF_964246075_15155, CLOINNGCF_964246075_05405, CLOINNGCF_964246075_14895, CLOINNGCF_964246075_14215, CLOINNGCF_964246075_18215, CLOINNGCF_964246075_14280, CLOINNGCF_964246075_06875, CLOINNGCF_964246075_02320, CLOINNGCF_964246075_06565, CLOINNGCF_964246075_05480, CLOINNGCF_964246075_04540, CLOINNGCF_964246075_15150, CLOINNGCF_964246075_15195, CLOINNGCF_964246075_15730, CLOINNGCF_964246075_18815, CLOINNGCF_964246075_19970, CLOINNGCF_964246075_05945, CLOINNGCF_964246075_14460, CLOINNGCF_964246075_05965, CLOINNGCF_964246075_04480, CLOINNGCF_964246075_15190, CLOINNGCF_964246075_08975, CLOINNGCF_964246075_09405, CLOINNGCF_964246075_18475, CLOINNGCF_964246075_11120, CLOINNGCF_964246075_12050, CLOINNGCF_964246075_19210, CLOINNGCF_964246075_14890, CLOINNGCF_964246075_11760, CLOINNGCF_964246075_11885, CLOINNGCF_964246075_14915, CLOINNGCF_964246075_03140, CLOINNGCF_964246075_12365, CLOINNGCF_964246075_13760, CLOINNGCF_964246075_09285, CLOINNGCF_964246075_11490, CLOINNGCF_964246075_05810, CLOINNGCF_964246075_19300, CLOINNGCF_964246075_16905, CLOINNGCF_964246075_04335, CLOINNGCF_964246075_06975, CLOINNGCF_964246075_06730, CLOINNGCF_964246075_12785, CLOINNGCF_964246075_04005, CLOINNGCF_964246075_03070, CLOINNGCF_964246075_03700, CLOINNGCF_964246075_05950, CLOINNGCF_964246075_03695, CLOINNGCF_964246075_01455, CLOINNGCF_964246075_18830, CLOINNGCF_964246075_06065, CLOINNGCF_964246075_12080, CLOINNGCF_964246075_19310, CLOINNGCF_964246075_05940, CLOINNGCF_964246075_18635, CLOINNGCF_964246075_05655, CLOINNGCF_964246075_07760, CLOINNGCF_964246075_09260, CLOINNGCF_964246075_08970, CLOINNGCF_964246075_05490, CLOINNGCF_964246075_05955, CLOINNGCF_964246075_13965